De Novo Triacylglycerol Biosynthesis TG(18:4(6Z,9Z,12Z,15Z)/20:1(11Z)/18:4(6Z,9Z,12Z,15Z)) (PW140496)

Organism: Mus musculus
Category: Metabolic
Propagated by homology from PW026698

Description
A triglyceride (TG, triacylglycerol, TAG, or triacylglyceride) is an ester derived from glycerol and three fatty acids. Triglycerides are the main constituents of body fat in humans and other animals, as well as vegetable fat. They are also present in the blood to enable the bidirectional transference of adipose fat and blood glucose from the liver, and are a major component of human skin oils. (Wikipedia) De novo biosynthesis of triglycerides is also known as the phosphatidic acid pathway, and it is mainly associated with the liver and adipose tissue. All membrane-localized enzymes are coloured dark green in the image. First, dihydroxyacetone phosphate (or glycerone phosphate) from glycolysis is used by the cytosolic enzyme glycerol-3-phosphate dehydrogenase [NAD(+)] to synthesize sn-glycerol 3-phosphate. Second, the mitochondrial outer membrane enzyme glycerol-3-phosphate acyltransferase esterifies an acyl-group to the sn-1 position of sn-glycerol 3-phosphate to form 1-acyl-sn-glycerol 3-phosphate (lysophosphatidic acid or LPA). The next three steps are localized to the endoplasmic reticulum membrane. The enzyme 1-acyl-sn-glycerol-3-phosphate acyltransferase converts LPA into phosphatidic acid (1,2-diacyl-sn-glycerol 3-phosphate) by esterifying an acyl-group to the sn-2 position of the glycerol backbone. Next, magnesium-dependent phosphatidate phosphatase catalyzes the conversion of phosphatidic acid into diacylglycerol. Last, the enzyme diacylglycerol O-acyltransferase synthesizes triacylglycerol from diacylglycerol and a fatty acyl-CoA.

Proteins
Glycerol-3-phosphate dehydrogenase [NAD(+)], cytoplasmic (Gpd1, P13707); Glycerol-3-phosphate dehydrogenase [NAD(+)], cytoplasmic (Gpd1, Q5DTS5); Glycerol-3-phosphate acyltransferase; 1-acyl-sn-glycerol-3-phosphate acyltransferase

Genes in the diagram
Gpam, Agpat1, Lpin1, Dgat1

Metabolites
Coenzyme A; DG(18:4(6Z,9Z,12Z,15Z)/20:1(11Z)/0:0); Dihydroxyacetone phosphate; Glycerol 3-phosphate; Gondoyl-CoA; Hydrogen Ion; LysoPA(18:4(6Z,9Z,12Z,15Z)/0:0); NAD; NADH; PA(18:4(6Z,9Z,12Z,15Z)/20:1(11Z)); Phosphate; Stearidonoyl-CoA; TG(18:4(6Z,9Z,12Z,15Z)/20:1(11Z)/18:4(6Z,9Z,12Z,15Z)); Water

Reactions among these elements
1. Dihydroxyacetone phosphate + NADH => Glycerol 3-phosphate + NAD; catalysed by Glycerol-3-phosphate dehydrogenase [NAD(+)], cytoplasmic (Gpd1)
2. Stearidonoyl-CoA + Glycerol 3-phosphate => Coenzyme A + LysoPA(18:4(6Z,9Z,12Z,15Z)/0:0); catalysed by Glycerol-3-phosphate acyltransferase (Gpam)
3. LysoPA(18:4(6Z,9Z,12Z,15Z)/0:0) + Gondoyl-CoA => Coenzyme A + PA(18:4(6Z,9Z,12Z,15Z)/20:1(11Z)); catalysed by 1-Acyl-sn-glycerol-3-phosphate acyltransferase (Agpat2)
4. PA(18:4(6Z,9Z,12Z,15Z)/20:1(11Z)) + Water => DG(18:4(6Z,9Z,12Z,15Z)/20:1(11Z)/0:0) + Phosphate; catalysed by Phosphatidate phosphatase (Lpin1)
5. DG(18:4(6Z,9Z,12Z,15Z)/20:1(11Z)/0:0) + Stearidonoyl-CoA => TG(18:4(6Z,9Z,12Z,15Z)/20:1(11Z)/18:4(6Z,9Z,12Z,15Z)) + Coenzyme A; catalysed by Diacylglycerol O-acyltransferase